blankName (saracardoso/Metabolic_Models): Protein assembly
Organism: Homo sapiens
24 reactions and 13 genes.

1. MAR05151
   1827 ATP + 13 glycyl-tRNA(gly) + 1828 H2O + 63 L-alanyl-tRNA(ala) + 27 L-arginyl-tRNA(arg) + 17 L-asparaginyl-tRNA(asn) + 36 L-aspartyl-tRNA(asp) + 35 L-cysteinyl-tRNA(cys) + 20 L-glutaminyl-tRNA(gln) + 62 L-glutamyl-tRNA(glu) + 16 L-histidyl-tRNA(his) + 9 L-isoleucyl-tRNA(ile) + 64 L-leucyl-tRNA(leu) + 60 L-lysyl-tRNA(lys) + 7 L-methionyl-tRNA(met) + 35 L-phenylalanyl-tRNA(phe) + 24 L-prolyl-tRNA(pro) + 28 L-seryl-tRNA(ser) + 29 L-threonyl-tRNA(thr) + 2 L-tryptophanyl-tRNA(trp) + 19 L-tyrosyl-tRNA(tyr) + 43 L-valyl-tRNA(val) => 1827 ADP + albumin + 2425 H+ + 1827 Pi + 63 tRNA(ala) + 27 tRNA(arg) + 17 tRNA(asn) + 36 tRNA(asp) + 35 tRNA(cys) + 20 tRNA(gln) + 62 tRNA(glu) + 13 tRNA(gly) + 16 tRNA(his) + 9 tRNA(ile) + 64 tRNA(leu) + 60 tRNA(lys) + 7 tRNA(met) + 35 tRNA(phe) + 24 tRNA(pro) + 28 tRNA(ser) + 29 tRNA(thr) + 2 tRNA(trp) + 19 tRNA(tyr) + 43 tRNA(val)  (cytosol)
   Genes: ALB Closed in the default model.

2. MAR05152
   1269 ATP + 16 glycyl-tRNA(gly) + 1270 H2O + 34 L-alanyl-tRNA(ala) + 16 L-arginyl-tRNA(arg) + 19 L-asparaginyl-tRNA(asn) + 25 L-aspartyl-tRNA(asp) + 3 L-cysteinyl-tRNA(cys) + 17 L-glutaminyl-tRNA(gln) + 29 L-glutamyl-tRNA(glu) + 9 L-histidyl-tRNA(his) + 20 L-isoleucyl-tRNA(ile) + 59 L-leucyl-tRNA(leu) + 26 L-lysyl-tRNA(lys) + 14 L-methionyl-tRNA(met) + 25 L-phenylalanyl-tRNA(phe) + 16 L-prolyl-tRNA(pro) + 30 L-seryl-tRNA(ser) + 29 L-threonyl-tRNA(thr) + 3 L-tryptophanyl-tRNA(trp) + 9 L-tyrosyl-tRNA(tyr) + 24 L-valyl-tRNA(val) => 1269 ADP + antichymotrypsin + 1680 H+ + 1269 Pi + 34 tRNA(ala) + 16 tRNA(arg) + 19 tRNA(asn) + 25 tRNA(asp) + 3 tRNA(cys) + 17 tRNA(gln) + 29 tRNA(glu) + 16 tRNA(gly) + 9 tRNA(his) + 20 tRNA(ile) + 59 tRNA(leu) + 26 tRNA(lys) + 14 tRNA(met) + 25 tRNA(phe) + 16 tRNA(pro) + 30 tRNA(ser) + 29 tRNA(thr) + 3 tRNA(trp) + 9 tRNA(tyr) + 24 tRNA(val)  (cytosol)
   Genes: SERPINA3 Closed in the default model.

3. MAR05153
   1254 ATP + 24 glycyl-tRNA(gly) + 1255 H2O + 26 L-alanyl-tRNA(ala) + 7 L-arginyl-tRNA(arg) + 19 L-asparaginyl-tRNA(asn) + 24 L-aspartyl-tRNA(asp) + 3 L-cysteinyl-tRNA(cys) + 18 L-glutaminyl-tRNA(gln) + 32 L-glutamyl-tRNA(glu) + 13 L-histidyl-tRNA(his) + 20 L-isoleucyl-tRNA(ile) + 51 L-leucyl-tRNA(leu) + 34 L-lysyl-tRNA(lys) + 10 L-methionyl-tRNA(met) + 27 L-phenylalanyl-tRNA(phe) + 19 L-prolyl-tRNA(pro) + 25 L-seryl-tRNA(ser) + 30 L-threonyl-tRNA(thr) + 3 L-tryptophanyl-tRNA(trp) + 6 L-tyrosyl-tRNA(tyr) + 27 L-valyl-tRNA(val) => 1254 ADP + antitrypsin + 1657 H+ + 1254 Pi + 26 tRNA(ala) + 7 tRNA(arg) + 19 tRNA(asn) + 24 tRNA(asp) + 3 tRNA(cys) + 18 tRNA(gln) + 32 tRNA(glu) + 24 tRNA(gly) + 13 tRNA(his) + 20 tRNA(ile) + 51 tRNA(leu) + 34 tRNA(lys) + 10 tRNA(met) + 27 tRNA(phe) + 19 tRNA(pro) + 25 tRNA(ser) + 30 tRNA(thr) + 3 tRNA(trp) + 6 tRNA(tyr) + 27 tRNA(val)  (cytosol)
   Genes: SERPINA1

4. MAR05154
   13683 ATP + 207 glycyl-tRNA(gly) + 13684 H2O + 275 L-alanyl-tRNA(ala) + 150 L-arginyl-tRNA(arg) + 247 L-asparaginyl-tRNA(asn) + 233 L-aspartyl-tRNA(asp) + 25 L-cysteinyl-tRNA(cys) + 230 L-glutaminyl-tRNA(gln) + 298 L-glutamyl-tRNA(glu) + 115 L-histidyl-tRNA(his) + 285 L-isoleucyl-tRNA(ile) + 533 L-leucyl-tRNA(leu) + 357 L-lysyl-tRNA(lys) + 79 L-methionyl-tRNA(met) + 224 L-phenylalanyl-tRNA(phe) + 171 L-prolyl-tRNA(pro) + 392 L-seryl-tRNA(ser) + 300 L-threonyl-tRNA(thr) + 37 L-tryptophanyl-tRNA(trp) + 151 L-tyrosyl-tRNA(tyr) + 252 L-valyl-tRNA(val) => 13683 ADP + apoB100 + 18220 H+ + 13683 Pi + 275 tRNA(ala) + 150 tRNA(arg) + 247 tRNA(asn) + 233 tRNA(asp) + 25 tRNA(cys) + 230 tRNA(gln) + 298 tRNA(glu) + 207 tRNA(gly) + 115 tRNA(his) + 285 tRNA(ile) + 533 tRNA(leu) + 357 tRNA(lys) + 79 tRNA(met) + 224 tRNA(phe) + 171 tRNA(pro) + 392 tRNA(ser) + 300 tRNA(thr) + 37 tRNA(trp) + 151 tRNA(tyr) + 252 tRNA(val)  (cytosol)
   Genes: APOB Closed in the default model.

5. MAR05155
   372 ATP + 6 glycyl-tRNA(gly) + 373 H2O + 11 L-alanyl-tRNA(ala) + 9 L-arginyl-tRNA(arg) + L-asparaginyl-tRNA(asn) + 8 L-aspartyl-tRNA(asp) + 2 L-cysteinyl-tRNA(cys) + 7 L-glutaminyl-tRNA(gln) + 5 L-glutamyl-tRNA(glu) + L-histidyl-tRNA(his) + 4 L-isoleucyl-tRNA(ile) + 20 L-leucyl-tRNA(leu) + 4 L-lysyl-tRNA(lys) + 5 L-methionyl-tRNA(met) + 3 L-phenylalanyl-tRNA(phe) + 9 L-prolyl-tRNA(pro) + 8 L-seryl-tRNA(ser) + 6 L-threonyl-tRNA(thr) + 4 L-tyrosyl-tRNA(tyr) + 11 L-valyl-tRNA(val) => 372 ADP + apo-[ACP] + 496 H+ + 372 Pi + 11 tRNA(ala) + 9 tRNA(arg) + tRNA(asn) + 8 tRNA(asp) + 2 tRNA(cys) + 7 tRNA(gln) + 5 tRNA(glu) + 6 tRNA(gly) + tRNA(his) + 4 tRNA(ile) + 20 tRNA(leu) + 4 tRNA(lys) + 5 tRNA(met) + 3 tRNA(phe) + 9 tRNA(pro) + 8 tRNA(ser) + 6 tRNA(thr) + 4 tRNA(tyr) + 11 tRNA(val)  (cytosol) Closed in the default model.

6. MAR05156
   261 ATP + 3 glycyl-tRNA(gly) + 262 H2O + 3 L-alanyl-tRNA(ala) + L-arginyl-tRNA(arg) + L-asparaginyl-tRNA(asn) + 13 L-aspartyl-tRNA(asp) + L-cysteinyl-tRNA(cys) + 3 L-glutaminyl-tRNA(gln) + 9 L-glutamyl-tRNA(glu) + L-histidyl-tRNA(his) + 8 L-isoleucyl-tRNA(ile) + 10 L-leucyl-tRNA(leu) + 7 L-lysyl-tRNA(lys) + 5 L-methionyl-tRNA(met) + 3 L-phenylalanyl-tRNA(phe) + 5 L-prolyl-tRNA(pro) + 3 L-seryl-tRNA(ser) + L-threonyl-tRNA(thr) + 4 L-tyrosyl-tRNA(tyr) + 6 L-valyl-tRNA(val) => 261 ADP + 334 H+ + mitoApo-[ACP] + 261 Pi + 3 tRNA(ala) + tRNA(arg) + tRNA(asn) + 13 tRNA(asp) + tRNA(cys) + 3 tRNA(gln) + 9 tRNA(glu) + 3 tRNA(gly) + tRNA(his) + 8 tRNA(ile) + 10 tRNA(leu) + 7 tRNA(lys) + 5 tRNA(met) + 3 tRNA(phe) + 5 tRNA(pro) + 3 tRNA(ser) + tRNA(thr) + 4 tRNA(tyr) + 6 tRNA(val)  (cytosol) Closed in the default model.

7. MAR05157
   249 ATP + 3 glycyl-tRNA(gly) + 250 H2O + 5 L-alanyl-tRNA(ala) + 4 L-arginyl-tRNA(arg) + L-asparaginyl-tRNA(asn) + 4 L-aspartyl-tRNA(asp) + 3 L-glutaminyl-tRNA(gln) + 8 L-glutamyl-tRNA(glu) + 4 L-isoleucyl-tRNA(ile) + 12 L-leucyl-tRNA(leu) + 9 L-lysyl-tRNA(lys) + 2 L-methionyl-tRNA(met) + 4 L-phenylalanyl-tRNA(phe) + 4 L-prolyl-tRNA(pro) + 9 L-seryl-tRNA(ser) + 3 L-threonyl-tRNA(thr) + L-tryptophanyl-tRNA(trp) + 7 L-valyl-tRNA(val) => 249 ADP + apoC1 + 333 H+ + 249 Pi + 5 tRNA(ala) + 4 tRNA(arg) + tRNA(asn) + 4 tRNA(asp) + 3 tRNA(gln) + 8 tRNA(glu) + 3 tRNA(gly) + 4 tRNA(ile) + 12 tRNA(leu) + 9 tRNA(lys) + 2 tRNA(met) + 4 tRNA(phe) + 4 tRNA(pro) + 9 tRNA(ser) + 3 tRNA(thr) + tRNA(trp) + 7 tRNA(val)  (cytosol)
   Genes: APOC1 Closed in the default model.

8. MAR05158
   303 ATP + 5 glycyl-tRNA(gly) + 304 H2O + 7 L-alanyl-tRNA(ala) + 2 L-arginyl-tRNA(arg) + L-asparaginyl-tRNA(asn) + 4 L-aspartyl-tRNA(asp) + 8 L-glutaminyl-tRNA(gln) + 8 L-glutamyl-tRNA(glu) + L-isoleucyl-tRNA(ile) + 15 L-leucyl-tRNA(leu) + 6 L-lysyl-tRNA(lys) + 3 L-methionyl-tRNA(met) + 4 L-phenylalanyl-tRNA(phe) + 5 L-prolyl-tRNA(pro) + 9 L-seryl-tRNA(ser) + 10 L-threonyl-tRNA(thr) + L-tryptophanyl-tRNA(trp) + 5 L-tyrosyl-tRNA(tyr) + 7 L-valyl-tRNA(val) => 303 ADP + apoC2 + 400 H+ + 303 Pi + 7 tRNA(ala) + 2 tRNA(arg) + tRNA(asn) + 4 tRNA(asp) + 8 tRNA(gln) + 8 tRNA(glu) + 5 tRNA(gly) + tRNA(ile) + 15 tRNA(leu) + 6 tRNA(lys) + 3 tRNA(met) + 4 tRNA(phe) + 5 tRNA(pro) + 9 tRNA(ser) + 10 tRNA(thr) + tRNA(trp) + 5 tRNA(tyr) + 7 tRNA(val)  (cytosol)
   Genes: APOC2 Closed in the default model.

9. MAR05159
   297 ATP + 3 glycyl-tRNA(gly) + 298 H2O + 15 L-alanyl-tRNA(ala) + 4 L-arginyl-tRNA(arg) + 7 L-aspartyl-tRNA(asp) + 6 L-glutaminyl-tRNA(gln) + 5 L-glutamyl-tRNA(glu) + L-histidyl-tRNA(his) + 11 L-leucyl-tRNA(leu) + 6 L-lysyl-tRNA(lys) + 3 L-methionyl-tRNA(met) + 4 L-phenylalanyl-tRNA(phe) + 3 L-prolyl-tRNA(pro) + 12 L-seryl-tRNA(ser) + 5 L-threonyl-tRNA(thr) + 3 L-tryptophanyl-tRNA(trp) + 2 L-tyrosyl-tRNA(tyr) + 9 L-valyl-tRNA(val) => 297 ADP + apoC3 + 394 H+ + 297 Pi + 15 tRNA(ala) + 4 tRNA(arg) + 7 tRNA(asp) + 6 tRNA(gln) + 5 tRNA(glu) + 3 tRNA(gly) + tRNA(his) + 11 tRNA(leu) + 6 tRNA(lys) + 3 tRNA(met) + 4 tRNA(phe) + 3 tRNA(pro) + 12 tRNA(ser) + 5 tRNA(thr) + 3 tRNA(trp) + 2 tRNA(tyr) + 9 tRNA(val)  (cytosol)
   Genes: APOC3 Closed in the default model.

10. MAR05160
   8022 ATP + 262 glycyl-tRNA(gly) + 8023 H2O + 134 L-alanyl-tRNA(ala) + 134 L-arginyl-tRNA(arg) + 138 L-asparaginyl-tRNA(asn) + 176 L-aspartyl-tRNA(asp) + 48 L-cysteinyl-tRNA(cys) + 110 L-glutaminyl-tRNA(gln) + 186 L-glutamyl-tRNA(glu) + 62 L-histidyl-tRNA(his) + 104 L-isoleucyl-tRNA(ile) + 166 L-leucyl-tRNA(leu) + 154 L-lysyl-tRNA(lys) + 48 L-methionyl-tRNA(met) + 98 L-phenylalanyl-tRNA(phe) + 114 L-prolyl-tRNA(pro) + 278 L-seryl-tRNA(ser) + 182 L-threonyl-tRNA(thr) + 60 L-tryptophanyl-tRNA(trp) + 98 L-tyrosyl-tRNA(tyr) + 122 L-valyl-tRNA(val) => 8022 ADP + fibrinogen + 10622 H+ + 8022 Pi + 134 tRNA(ala) + 134 tRNA(arg) + 138 tRNA(asn) + 176 tRNA(asp) + 48 tRNA(cys) + 110 tRNA(gln) + 186 tRNA(glu) + 262 tRNA(gly) + 62 tRNA(his) + 104 tRNA(ile) + 166 tRNA(leu) + 154 tRNA(lys) + 48 tRNA(met) + 98 tRNA(phe) + 114 tRNA(pro) + 278 tRNA(ser) + 182 tRNA(thr) + 60 tRNA(trp) + 98 tRNA(tyr) + 122 tRNA(val)  (cytosol)
   Genes: FGA Closed in the default model.

11. MAR05161
   1218 ATP + 31 glycyl-tRNA(gly) + 1219 H2O + 30 L-alanyl-tRNA(ala) + 9 L-arginyl-tRNA(arg) + 21 L-asparaginyl-tRNA(asn) + 25 L-aspartyl-tRNA(asp) + 12 L-cysteinyl-tRNA(cys) + 17 L-glutaminyl-tRNA(gln) + 25 L-glutamyl-tRNA(glu) + 13 L-histidyl-tRNA(his) + 18 L-isoleucyl-tRNA(ile) + 31 L-leucyl-tRNA(leu) + 35 L-lysyl-tRNA(lys) + 5 L-methionyl-tRNA(met) + 8 L-phenylalanyl-tRNA(phe) + 21 L-prolyl-tRNA(pro) + 18 L-seryl-tRNA(ser) + 22 L-threonyl-tRNA(thr) + 8 L-tryptophanyl-tRNA(trp) + 21 L-tyrosyl-tRNA(tyr) + 36 L-valyl-tRNA(val) => 1218 ADP + 1618 H+ + haptoglobin + 1218 Pi + 30 tRNA(ala) + 9 tRNA(arg) + 21 tRNA(asn) + 25 tRNA(asp) + 12 tRNA(cys) + 17 tRNA(gln) + 25 tRNA(glu) + 31 tRNA(gly) + 13 tRNA(his) + 18 tRNA(ile) + 31 tRNA(leu) + 35 tRNA(lys) + 5 tRNA(met) + 8 tRNA(phe) + 21 tRNA(pro) + 18 tRNA(ser) + 22 tRNA(thr) + 8 tRNA(trp) + 21 tRNA(tyr) + 36 tRNA(val)  (cytosol) Closed in the default model.

12. MAR05162
   2430 ATP + 62 glycyl-tRNA(gly) + 2431 H2O + 37 L-alanyl-tRNA(ala) + 42 L-arginyl-tRNA(arg) + 40 L-asparaginyl-tRNA(asn) + 36 L-aspartyl-tRNA(asp) + 48 L-cysteinyl-tRNA(cys) + 31 L-glutaminyl-tRNA(gln) + 56 L-glutamyl-tRNA(glu) + 24 L-histidyl-tRNA(his) + 22 L-isoleucyl-tRNA(ile) + 48 L-leucyl-tRNA(leu) + 49 L-lysyl-tRNA(lys) + 11 L-methionyl-tRNA(met) + 21 L-phenylalanyl-tRNA(phe) + 69 L-prolyl-tRNA(pro) + 56 L-seryl-tRNA(ser) + 61 L-threonyl-tRNA(thr) + 19 L-tryptophanyl-tRNA(trp) + 30 L-tyrosyl-tRNA(tyr) + 48 L-valyl-tRNA(val) => 2430 ADP + 3239 H+ + 2430 Pi + plasminogen + 37 tRNA(ala) + 42 tRNA(arg) + 40 tRNA(asn) + 36 tRNA(asp) + 48 tRNA(cys) + 31 tRNA(gln) + 56 tRNA(glu) + 62 tRNA(gly) + 24 tRNA(his) + 22 tRNA(ile) + 48 tRNA(leu) + 49 tRNA(lys) + 11 tRNA(met) + 21 tRNA(phe) + 69 tRNA(pro) + 56 tRNA(ser) + 61 tRNA(thr) + 19 tRNA(trp) + 30 tRNA(tyr) + 48 tRNA(val)  (cytosol)
   Genes: PLG Closed in the default model.

13. MAR05163
   1866 ATP + 49 glycyl-tRNA(gly) + 1867 H2O + 42 L-alanyl-tRNA(ala) + 44 L-arginyl-tRNA(arg) + 25 L-asparaginyl-tRNA(asn) + 35 L-aspartyl-tRNA(asp) + 26 L-cysteinyl-tRNA(cys) + 26 L-glutaminyl-tRNA(gln) + 51 L-glutamyl-tRNA(glu) + 13 L-histidyl-tRNA(his) + 22 L-isoleucyl-tRNA(ile) + 51 L-leucyl-tRNA(leu) + 29 L-lysyl-tRNA(lys) + 9 L-methionyl-tRNA(met) + 21 L-phenylalanyl-tRNA(phe) + 33 L-prolyl-tRNA(pro) + 38 L-seryl-tRNA(ser) + 36 L-threonyl-tRNA(thr) + 14 L-tryptophanyl-tRNA(trp) + 21 L-tyrosyl-tRNA(tyr) + 37 L-valyl-tRNA(val) => 1866 ADP + 2475 H+ + 1866 Pi + prothrombin + 42 tRNA(ala) + 44 tRNA(arg) + 25 tRNA(asn) + 35 tRNA(asp) + 26 tRNA(cys) + 26 tRNA(gln) + 51 tRNA(glu) + 49 tRNA(gly) + 13 tRNA(his) + 22 tRNA(ile) + 51 tRNA(leu) + 29 tRNA(lys) + 9 tRNA(met) + 21 tRNA(phe) + 33 tRNA(pro) + 38 tRNA(ser) + 36 tRNA(thr) + 14 tRNA(trp) + 21 tRNA(tyr) + 37 tRNA(val)  (cytosol)
   Genes: F2 Closed in the default model.

14. MAR05164
   2094 ATP + 52 glycyl-tRNA(gly) + 2095 H2O + 61 L-alanyl-tRNA(ala) + 27 L-arginyl-tRNA(arg) + 34 L-asparaginyl-tRNA(asn) + 45 L-aspartyl-tRNA(asp) + 40 L-cysteinyl-tRNA(cys) + 17 L-glutaminyl-tRNA(gln) + 42 L-glutamyl-tRNA(glu) + 19 L-histidyl-tRNA(his) + 15 L-isoleucyl-tRNA(ile) + 65 L-leucyl-tRNA(leu) + 58 L-lysyl-tRNA(lys) + 10 L-methionyl-tRNA(met) + 28 L-phenylalanyl-tRNA(phe) + 32 L-prolyl-tRNA(pro) + 41 L-seryl-tRNA(ser) + 30 L-threonyl-tRNA(thr) + 8 L-tryptophanyl-tRNA(trp) + 26 L-tyrosyl-tRNA(tyr) + 48 L-valyl-tRNA(val) => MAM00186c + 2094 ADP + 2790 H+ + 2094 Pi + 61 tRNA(ala) + 27 tRNA(arg) + 34 tRNA(asn) + 45 tRNA(asp) + 40 tRNA(cys) + 17 tRNA(gln) + 42 tRNA(glu) + 52 tRNA(gly) + 19 tRNA(his) + 15 tRNA(ile) + 65 tRNA(leu) + 58 tRNA(lys) + 10 tRNA(met) + 28 tRNA(phe) + 32 tRNA(pro) + 41 tRNA(ser) + 30 tRNA(thr) + 8 tRNA(trp) + 26 tRNA(tyr) + 48 tRNA(val)  (cytosol)
   Genes: TFRC

15. MAR05165
   951 ATP + 18 glycyl-tRNA(gly) + 952 H2O + 39 L-alanyl-tRNA(ala) + 34 L-arginyl-tRNA(arg) + L-asparaginyl-tRNA(asn) + 11 L-aspartyl-tRNA(asp) + 2 L-cysteinyl-tRNA(cys) + 32 L-glutaminyl-tRNA(gln) + 40 L-glutamyl-tRNA(glu) + 2 L-histidyl-tRNA(his) + 2 L-isoleucyl-tRNA(ile) + 41 L-leucyl-tRNA(leu) + 13 L-lysyl-tRNA(lys) + 8 L-methionyl-tRNA(met) + 4 L-phenylalanyl-tRNA(phe) + 8 L-prolyl-tRNA(pro) + 14 L-seryl-tRNA(ser) + 12 L-threonyl-tRNA(thr) + 8 L-tryptophanyl-tRNA(trp) + 4 L-tyrosyl-tRNA(tyr) + 24 L-valyl-tRNA(val) => 951 ADP + apoE + 1264 H+ + 951 Pi + 39 tRNA(ala) + 34 tRNA(arg) + tRNA(asn) + 11 tRNA(asp) + 2 tRNA(cys) + 32 tRNA(gln) + 40 tRNA(glu) + 18 tRNA(gly) + 2 tRNA(his) + 2 tRNA(ile) + 41 tRNA(leu) + 13 tRNA(lys) + 8 tRNA(met) + 4 tRNA(phe) + 8 tRNA(pro) + 14 tRNA(ser) + 12 tRNA(thr) + 8 tRNA(trp) + 4 tRNA(tyr) + 24 tRNA(val)  (cytosol)
   Genes: APOE

16. MAR05166, EC 3.4.24.19
   801 ATP + 11 glycyl-tRNA(gly) + 802 H2O + 23 L-alanyl-tRNA(ala) + 17 L-arginyl-tRNA(arg) + 5 L-asparaginyl-tRNA(asn) + 16 L-aspartyl-tRNA(asp) + 19 L-glutaminyl-tRNA(gln) + 30 L-glutamyl-tRNA(glu) + 6 L-histidyl-tRNA(his) + 41 L-leucyl-tRNA(leu) + 22 L-lysyl-tRNA(lys) + 4 L-methionyl-tRNA(met) + 8 L-phenylalanyl-tRNA(phe) + 10 L-prolyl-tRNA(pro) + 16 L-seryl-tRNA(ser) + 12 L-threonyl-tRNA(thr) + 5 L-tryptophanyl-tRNA(trp) + 7 L-tyrosyl-tRNA(tyr) + 15 L-valyl-tRNA(val) => 801 ADP + apoA1 + 1061 H+ + 801 Pi + 23 tRNA(ala) + 17 tRNA(arg) + 5 tRNA(asn) + 16 tRNA(asp) + 19 tRNA(gln) + 30 tRNA(glu) + 11 tRNA(gly) + 6 tRNA(his) + 41 tRNA(leu) + 22 tRNA(lys) + 4 tRNA(met) + 8 tRNA(phe) + 10 tRNA(pro) + 16 tRNA(ser) + 12 tRNA(thr) + 5 tRNA(trp) + 7 tRNA(tyr) + 15 tRNA(val)  (cytosol)
   Genes: BMP1 Closed in the default model.

17. MAR05167
   315 ATP + 5 glycyl-tRNA(gly) + 316 H2O + 8 L-alanyl-tRNA(ala) + 3 L-asparaginyl-tRNA(asn) + 7 L-aspartyl-tRNA(asp) + 5 L-cysteinyl-tRNA(cys) + 5 L-glutaminyl-tRNA(gln) + 10 L-glutamyl-tRNA(glu) + L-histidyl-tRNA(his) + 4 L-isoleucyl-tRNA(ile) + 6 L-leucyl-tRNA(leu) + 12 L-lysyl-tRNA(lys) + 3 L-methionyl-tRNA(met) + 9 L-phenylalanyl-tRNA(phe) + 3 L-prolyl-tRNA(pro) + 7 L-seryl-tRNA(ser) + 4 L-threonyl-tRNA(thr) + L-tryptophanyl-tRNA(trp) + L-tyrosyl-tRNA(tyr) + 11 L-valyl-tRNA(val) => 315 ADP + 415 H+ + 315 Pi + thioredoxin + 8 tRNA(ala) + 3 tRNA(asn) + 7 tRNA(asp) + 5 tRNA(cys) + 5 tRNA(gln) + 10 tRNA(glu) + 5 tRNA(gly) + tRNA(his) + 4 tRNA(ile) + 6 tRNA(leu) + 12 tRNA(lys) + 3 tRNA(met) + 9 tRNA(phe) + 3 tRNA(pro) + 7 tRNA(ser) + 4 tRNA(thr) + tRNA(trp) + tRNA(tyr) + 11 tRNA(val)  (cytosol)
   Evidence: PMID 14702039, 15164053, 16097034, 1874447, 1998498, 2176490, 2785919, 3170595 Closed in the default model.

18. MAR05168
   498 ATP + 10 glycyl-tRNA(gly) + 499 H2O + 11 L-alanyl-tRNA(ala) + 9 L-arginyl-tRNA(arg) + 4 L-asparaginyl-tRNA(asn) + 12 L-aspartyl-tRNA(asp) + 3 L-cysteinyl-tRNA(cys) + 10 L-glutaminyl-tRNA(gln) + 6 L-glutamyl-tRNA(glu) + 3 L-histidyl-tRNA(his) + 9 L-isoleucyl-tRNA(ile) + 15 L-leucyl-tRNA(leu) + 11 L-lysyl-tRNA(lys) + 4 L-methionyl-tRNA(met) + 6 L-phenylalanyl-tRNA(phe) + 12 L-prolyl-tRNA(pro) + 8 L-seryl-tRNA(ser) + 12 L-threonyl-tRNA(thr) + 2 L-tryptophanyl-tRNA(trp) + 2 L-tyrosyl-tRNA(tyr) + 17 L-valyl-tRNA(val) => 498 ADP + 666 H+ + mitothioredoxin + 498 Pi + 11 tRNA(ala) + 9 tRNA(arg) + 4 tRNA(asn) + 12 tRNA(asp) + 3 tRNA(cys) + 10 tRNA(gln) + 6 tRNA(glu) + 10 tRNA(gly) + 3 tRNA(his) + 9 tRNA(ile) + 15 tRNA(leu) + 11 tRNA(lys) + 4 tRNA(met) + 6 tRNA(phe) + 12 tRNA(pro) + 8 tRNA(ser) + 12 tRNA(thr) + 2 tRNA(trp) + 2 tRNA(tyr) + 17 tRNA(val)  (cytosol)
   Evidence: PMID 10591208, 12032145, 12080052, 15461802, 15489334, 16195549 Closed in the default model.

19. MAR05169
   855 ATP + 21 glycyl-tRNA(gly) + 856 H2O + 21 L-alanyl-tRNA(ala) + 20 L-arginyl-tRNA(arg) + 11 L-asparaginyl-tRNA(asn) + 10 L-aspartyl-tRNA(asp) + 5 L-cysteinyl-tRNA(cys) + 17 L-glutaminyl-tRNA(gln) + 22 L-glutamyl-tRNA(glu) + 6 L-histidyl-tRNA(his) + 10 L-isoleucyl-tRNA(ile) + 31 L-leucyl-tRNA(leu) + 19 L-lysyl-tRNA(lys) + 12 L-methionyl-tRNA(met) + 6 L-phenylalanyl-tRNA(phe) + 12 L-prolyl-tRNA(pro) + 20 L-seryl-tRNA(ser) + 12 L-threonyl-tRNA(thr) + 5 L-tryptophanyl-tRNA(trp) + 4 L-tyrosyl-tRNA(tyr) + 21 L-valyl-tRNA(val) => 855 ADP + 1147 H+ + 855 Pi + STAR + 21 tRNA(ala) + 20 tRNA(arg) + 11 tRNA(asn) + 10 tRNA(asp) + 5 tRNA(cys) + 17 tRNA(gln) + 22 tRNA(glu) + 21 tRNA(gly) + 6 tRNA(his) + 10 tRNA(ile) + 31 tRNA(leu) + 19 tRNA(lys) + 12 tRNA(met) + 6 tRNA(phe) + 12 tRNA(pro) + 20 tRNA(ser) + 12 tRNA(thr) + 5 tRNA(trp) + 4 tRNA(tyr) + 21 tRNA(val)  (cytosol) Closed in the default model.

20. MAR05170
   579 ATP + 13 glycyl-tRNA(gly) + 580 H2O + 10 L-alanyl-tRNA(ala) + 4 L-arginyl-tRNA(arg) + 3 L-asparaginyl-tRNA(asn) + 9 L-aspartyl-tRNA(asp) + 8 L-cysteinyl-tRNA(cys) + 4 L-glutaminyl-tRNA(gln) + 11 L-glutamyl-tRNA(glu) + 3 L-histidyl-tRNA(his) + 12 L-isoleucyl-tRNA(ile) + 28 L-leucyl-tRNA(leu) + 11 L-lysyl-tRNA(lys) + 4 L-methionyl-tRNA(met) + 5 L-phenylalanyl-tRNA(phe) + 19 L-prolyl-tRNA(pro) + 20 L-seryl-tRNA(ser) + 10 L-threonyl-tRNA(thr) + 3 L-tryptophanyl-tRNA(trp) + 4 L-tyrosyl-tRNA(tyr) + 12 L-valyl-tRNA(val) => 579 ADP + GM2A + 767 H+ + 579 Pi + 10 tRNA(ala) + 4 tRNA(arg) + 3 tRNA(asn) + 9 tRNA(asp) + 8 tRNA(cys) + 4 tRNA(gln) + 11 tRNA(glu) + 13 tRNA(gly) + 3 tRNA(his) + 12 tRNA(ile) + 28 tRNA(leu) + 11 tRNA(lys) + 4 tRNA(met) + 5 tRNA(phe) + 19 tRNA(pro) + 20 tRNA(ser) + 10 tRNA(thr) + 3 tRNA(trp) + 4 tRNA(tyr) + 12 tRNA(val)  (cytosol) Closed in the default model.

21. MAR05171
   975 ATP + 28 glycyl-tRNA(gly) + 976 H2O + 38 L-alanyl-tRNA(ala) + 23 L-arginyl-tRNA(arg) + 5 L-asparaginyl-tRNA(asn) + 14 L-aspartyl-tRNA(asp) + 6 L-cysteinyl-tRNA(cys) + 7 L-glutaminyl-tRNA(gln) + 15 L-glutamyl-tRNA(glu) + 10 L-histidyl-tRNA(his) + 6 L-isoleucyl-tRNA(ile) + 37 L-leucyl-tRNA(leu) + 14 L-lysyl-tRNA(lys) + 14 L-methionyl-tRNA(met) + 10 L-phenylalanyl-tRNA(phe) + 26 L-prolyl-tRNA(pro) + 25 L-seryl-tRNA(ser) + 10 L-threonyl-tRNA(thr) + 3 L-tryptophanyl-tRNA(trp) + 14 L-tyrosyl-tRNA(tyr) + 20 L-valyl-tRNA(val) => 975 ADP + apocytochrome-C + 1308 H+ + 975 Pi + 38 tRNA(ala) + 23 tRNA(arg) + 5 tRNA(asn) + 14 tRNA(asp) + 6 tRNA(cys) + 7 tRNA(gln) + 15 tRNA(glu) + 28 tRNA(gly) + 10 tRNA(his) + 6 tRNA(ile) + 37 tRNA(leu) + 14 tRNA(lys) + 14 tRNA(met) + 10 tRNA(phe) + 26 tRNA(pro) + 25 tRNA(ser) + 10 tRNA(thr) + 3 tRNA(trp) + 14 tRNA(tyr) + 20 tRNA(val)  (cytosol) Closed in the default model.

22. MAR05172
   1050 ATP + 18 glycyl-tRNA(gly) + 1051 H2O + 22 L-alanyl-tRNA(ala) + 12 L-arginyl-tRNA(arg) + 12 L-asparaginyl-tRNA(asn) + 26 L-aspartyl-tRNA(asp) + 6 L-cysteinyl-tRNA(cys) + 14 L-glutaminyl-tRNA(gln) + 15 L-glutamyl-tRNA(glu) + 9 L-histidyl-tRNA(his) + 12 L-isoleucyl-tRNA(ile) + 39 L-leucyl-tRNA(leu) + 18 L-lysyl-tRNA(lys) + 8 L-methionyl-tRNA(met) + 20 L-phenylalanyl-tRNA(phe) + 15 L-prolyl-tRNA(pro) + 31 L-seryl-tRNA(ser) + 25 L-threonyl-tRNA(thr) + 7 L-tryptophanyl-tRNA(trp) + 13 L-tyrosyl-tRNA(tyr) + 28 L-valyl-tRNA(val) => 1050 ADP + glycogenin + 1389 H+ + 1050 Pi + 22 tRNA(ala) + 12 tRNA(arg) + 12 tRNA(asn) + 26 tRNA(asp) + 6 tRNA(cys) + 14 tRNA(gln) + 15 tRNA(glu) + 18 tRNA(gly) + 9 tRNA(his) + 12 tRNA(ile) + 39 tRNA(leu) + 18 tRNA(lys) + 8 tRNA(met) + 20 tRNA(phe) + 15 tRNA(pro) + 31 tRNA(ser) + 25 tRNA(thr) + 7 tRNA(trp) + 13 tRNA(tyr) + 28 tRNA(val)  (cytosol)
   Evidence: PMID 10395894, 10721716, 15489334, 8602861, 8661012 Closed in the default model.

23. MAR05174
   1425 ATP + 32 glycyl-tRNA(gly) + 1426 H2O + 34 L-alanyl-tRNA(ala) + 22 L-arginyl-tRNA(arg) + 20 L-asparaginyl-tRNA(asn) + 22 L-aspartyl-tRNA(asp) + 10 L-cysteinyl-tRNA(cys) + 13 L-glutaminyl-tRNA(gln) + 31 L-glutamyl-tRNA(glu) + 16 L-histidyl-tRNA(his) + 25 L-isoleucyl-tRNA(ile) + 38 L-leucyl-tRNA(leu) + 35 L-lysyl-tRNA(lys) + 7 L-methionyl-tRNA(met) + 21 L-phenylalanyl-tRNA(phe) + 20 L-prolyl-tRNA(pro) + 43 L-seryl-tRNA(ser) + 25 L-threonyl-tRNA(thr) + 9 L-tryptophanyl-tRNA(trp) + 17 L-tyrosyl-tRNA(tyr) + 35 L-valyl-tRNA(val) => 1425 ADP + 1904 H+ + LPL + 1425 Pi + 34 tRNA(ala) + 22 tRNA(arg) + 20 tRNA(asn) + 22 tRNA(asp) + 10 tRNA(cys) + 13 tRNA(gln) + 31 tRNA(glu) + 32 tRNA(gly) + 16 tRNA(his) + 25 tRNA(ile) + 38 tRNA(leu) + 35 tRNA(lys) + 7 tRNA(met) + 21 tRNA(phe) + 20 tRNA(pro) + 43 tRNA(ser) + 25 tRNA(thr) + 9 tRNA(trp) + 17 tRNA(tyr) + 35 tRNA(val)  (cytosol) Closed in the default model.

24. PROTEIN_BS
   0.6 alanine + 0.377 arginine + 0.2881 asparagine + 0.359 aspartate + 0.145 cysteine + 0.386 glutamate + 0.322 glutamine + 0.538 glycine + 0.143 histidine + 0.324 isoleucine + 0.564 leucine + 0.57 lysine + 0.138 methionine + 0.219 phenylalanine + 0.313 proline + 0.43 serine + 0.386 threonine + 0.044 tryptophan + 0.182 tyrosine + 0.416 valine => [protein]  (cytosol) Closed in the default model.